AGORA2 Coprococcus nov ERR1203948: Arginine and proline metabolism
Organism: Coprococcus nov ERR1203948
15 reactions and 23 genes.

reaction | equation | compartment | EC | gene rule | PMID
5-Aminopentanoate:lipoate oxidoreductase (cyclizing) | 5-Aminopentanoate + Lipoate <=> dihydrolipoate + proton + D-proline | cytosol | 1.4.1.12, 1.21.4.1 | (ERR1203948.contigs.RAST.CDS.1515 or ERR1203948.contigs.RAST.CDS.1516) or (ERR1203948.contigs.RAST.CDS.1513 or ERR1203948.contigs.RAST.CDS.1518 or ERR1203948.contigs.RAST.CDS.1514) or (ERR1203948.contigs.RAST.CDS.1514 or ERR1203948.contigs.RAST.CDS.1513 or ERR1203948.contigs.RAST.CDS.1518) | -
proline racemase | L-proline <=> D-proline | cytosol | 5.1.1.4 | ERR1203948.contigs.RAST.CDS.1521 | -
5-deoxyadenosine nuclosidase | 5-Deoxyadenosine + Water => 5-deoxyribose + Adenine | cytosol | - | - | -
acetylornithine transaminase | N(2)-acetyl-L-ornithine + 2-Oxoglutarate <=> 2-acetamido-5-oxopentanoate + L-glutamate | cytosol | 2.6.1.11 | ERR1203948.contigs.RAST.CDS.2267 or ERR1203948.contigs.RAST.CDS.594 | -
glutamate 5-kinase | ATP + L-glutamate => ADP + L-Glutamate 5-phosphate | cytosol | 2.7.2.11 | ERR1203948.contigs.RAST.CDS.586 | -
Glutamate-5-semialdehyde dehydrogenase, reversible | L-Glutamate 5-phosphate + proton + Nicotinamide adenine dinucleotide phosphate - reduced <=> L-Glutamate 5-semialdehyde + Nicotinamide adenine dinucleotide phosphate + hydrogenphosphate | cytosol | 1.2.1.41 | ERR1203948.contigs.RAST.CDS.587 | -
ornithine transacetylase | N(2)-acetyl-L-ornithine + L-glutamate <=> N-acetyl-L-glutamate(2-) + Ornithine | cytosol | 2.3.1.35 | ERR1203948.contigs.RAST.CDS.592 | -
acetylglutamate kinase | N-acetyl-L-glutamate(2-) + ATP => N-acetyl-L-gamma-glutamyl phosphate(3-) + ADP | cytosol | 2.7.2.8 | ERR1203948.contigs.RAST.CDS.593 or ERR1203948.contigs.RAST.CDS.2208 | -
ornithine cyclodeaminase | Ornithine => Ammonium + L-proline | cytosol | 4.3.1.12 | ERR1203948.contigs.RAST.CDS.1082 | -
L-ProlineNADP+ 5-oxidoreductase | Nicotinamide adenine dinucleotide phosphate + L-proline <=> 1-Pyrroline-5-carboxylate + 2 proton + Nicotinamide adenine dinucleotide phosphate - reduced | cytosol | 1.5.1.2 | ERR1203948.contigs.RAST.CDS.2902 | -
L-ProlineNAD+ 5-Oxidoreductase | Nicotinamide adenine dinucleotide + L-proline => 1-Pyrroline-5-carboxylate + 2 proton + Nicotinamide adenine dinucleotide - reduced | cytosol | 1.5.1.2, 1.5.99.8 | ERR1203948.contigs.RAST.CDS.2902 | -
Carbamate kinase | ATP + Carbon dioxide + Ammonium => ADP + Carbamoyl phosphate + 2 proton | cytosol | - | ERR1203948.contigs.RAST.CDS.2144 | -
L-Erythro-4-Hydroxyglutamate:2-Oxoglutarate Aminotransferase | 2-Oxoglutarate + erythro-4-hydroxy-L-glutamate(1-) => 4-hydroxy-2-oxoglutarate(2-) + L-glutamate | cytosol | 2.6.1.1 | ERR1203948.contigs.RAST.CDS.2775 or ERR1203948.contigs.RAST.CDS.1843 or ERR1203948.contigs.RAST.CDS.2428 | -
2-dehydro-3-deoxy-phosphogluconate aldolase | 4-hydroxy-2-oxoglutarate(2-) <=> glyoxylate + Pyruvate | cytosol | 4.1.2.14 | (ERR1203948.contigs.RAST.CDS.1436 or ERR1203948.contigs.RAST.CDS.2625) and (ERR1203948.contigs.RAST.CDS.1436 or ERR1203948.contigs.RAST.CDS.2625) | -
methylthioadenosine nucleosidase | 5-Methylthioadenosine + Water => 5-Methylthio-D-ribose + Adenine | cytosol | 3.2.2.16 | (ERR1203948.contigs.RAST.CDS.2325 or ERR1203948.contigs.RAST.CDS.1777) and (ERR1203948.contigs.RAST.CDS.2325 or ERR1203948.contigs.RAST.CDS.1777) | -

Genes: ERR1203948.contigs.RAST.CDS.1515, ERR1203948.contigs.RAST.CDS.1516, ERR1203948.contigs.RAST.CDS.1513, ERR1203948.contigs.RAST.CDS.1518, ERR1203948.contigs.RAST.CDS.1514, ERR1203948.contigs.RAST.CDS.593, ERR1203948.contigs.RAST.CDS.2208, ERR1203948.contigs.RAST.CDS.2267, ERR1203948.contigs.RAST.CDS.594, ERR1203948.contigs.RAST.CDS.2144, ERR1203948.contigs.RAST.CDS.1436, ERR1203948.contigs.RAST.CDS.2625, ERR1203948.contigs.RAST.CDS.2775, ERR1203948.contigs.RAST.CDS.1843, ERR1203948.contigs.RAST.CDS.2428, ERR1203948.contigs.RAST.CDS.587, ERR1203948.contigs.RAST.CDS.586, ERR1203948.contigs.RAST.CDS.2325, ERR1203948.contigs.RAST.CDS.1777, ERR1203948.contigs.RAST.CDS.1082, ERR1203948.contigs.RAST.CDS.592, ERR1203948.contigs.RAST.CDS.2902, ERR1203948.contigs.RAST.CDS.1521